MetaCyc:reactive oxygen species degradation in an organism or community that the file does not name
Subsystem of Model Exported from COBRA Toolbox (emilpaulitz/PCM), a genome-scale metabolic model of an organism or community that the file does not name. It holds 4 reactions and 2 genes.

1. hydrogen-peroxide:hydrogen-peroxide oxidoreductase, EC 1.11.1.21, 1.11.1.6
   2 Hydrogen peroxide + 0.448082 prot_standard → 2 H2O, water + O2, oxygen  (chloroplast)
   Rhea 20309, 20310; KEGG R00009; MetaNetX MNXR96455
   Note: Imported from aragem model, gpr from Uniprot

2. superoxide:superoxide oxidoreductase (reversible), EC 1.15.1.1
   O2, oxygen + Hydrogen peroxide + 5.08222e-05 prot_G00618 → 2 H+, proton + 2 Superoxide  (chloroplast)
   Genes: ATAre_2_2G27340
   Rhea 20696, 20697; KEGG R00275; MetaNetX MNXR191196

3. superoxide:superoxide oxidoreductase, EC 1.15.1.1
   2 H+, proton + 2 Superoxide + 5.08222e-05 prot_G00618 → O2, oxygen + Hydrogen peroxide  (chloroplast)
   Genes: ATAre_2_2G27340
   Rhea 20696, 20697; KEGG R00275; MetaNetX MNXR191196

4. glutathione:hydrogen-peroxide oxidoreductase, EC 1.11.1.9
   Hydrogen peroxide + 2 Glutathione + 0.0106857 prot_Q9SZ54 → 2 H2O, water + Glutathione disulfide  (chloroplast)
   Genes: At4g31870
   Rhea 16833, 16834; KEGG R00274; MetaNetX MNXR100446
   Note: Imported from aragem model, gpr from Uniprot

Genes: At4g31870, ATAre_2_2G27340